Path2Models BMID000000140254: Methane metabolism
Organism: Halobacterium salinarum (strain ATCC 700922 / JCM 11081 / NRC-1)
24 reactions and 27 genes.
The model assigns no subsystems; reactions are grouped by the KEGG pathway of their KEGG reaction, so a group may be only a fragment of its pathway. Arrows are two-way because the pipeline did not curate directions.

1. D-fructose-1,6-bisphosphate D-glyceraldehyde-3-phosphate-lyase (glycerone-phosphate-forming), EC 4.1.2.13
   D-fructofuranose 1,6-bisphosphate(4-) ⇌ D-glyceraldehyde 3-phosphate + glycerone phosphate  (intracellular)
   Genes: VNG_RS01225 or fba1
   KEGG R01068, R01070

2. D-Fructose-1,6-bisphosphate 1-phosphohydrolase, EC 3.1.3.11
   H2O + D-fructofuranose 1,6-bisphosphate(4-) ⇌ beta-D-fructofuranose 6-phosphate(2-) + phosphate  (intracellular)
   Genes: VNG_RS02710
   KEGG R00762, R04780

3. ATP:D-fructose-6-phosphate 1-phosphotransferase, EC 2.7.1.11
   H(+) + D-fructofuranose 1,6-bisphosphate(4-) + ADP ⇌ ATP + beta-D-fructofuranose 6-phosphate(2-)  (intracellular)
   Genes: VNG_RS02710
   KEGG R00756, R04779

4. (S)-malate:NAD+ oxidoreductase, EC 1.1.1.299, 1.1.1.37, 1.1.1.38
   H(+) + NADH(2-) + oxaloacetate ⇌ NAD(+) + (S)-malate  (intracellular)
   Genes: mdh
   KEGG R00342

5. 3-Phospho-D-glycerate:NAD+ 2-oxidoreductase, EC 1.1.1.95
   H(+) + NADH(2-) + 3-phospho-hydroxypyruvate ⇌ 3-phospho-D-glycerate + NAD(+)  (intracellular)
   Genes: serA
   KEGG R01513

6. 2-Phospho-D-glycerate 2,3-phosphomutase, EC 5.4.2.1, 5.4.2.4
   3-phospho-D-glycerate ⇌ 2-phospho-D-glycerate  (intracellular)
   Genes: gpmI
   KEGG R01518

7. 2-phospho-D-glycerate hydro-lyase (phosphoenolpyruvate-forming), EC 4.2.1.11
   H2O + phosphoenolpyruvate ⇌ 2-phospho-D-glycerate  (intracellular)
   Genes: eno
   KEGG R00658

8. methanol:NAD+ oxidoreductase, EC 1.1.1.244
   H(+) + NADH(2-) + formaldehyde ⇌ methanol + NAD(+)  (intracellular)
   Genes: katG
   KEGG R00605

9. Methanol:oxygen oxidereductase, EC 1.1.3.13
   hydrogen peroxide + formaldehyde ⇌ methanol + dioxygen  (intracellular)
   Genes: katG
   KEGG R00608

10. methanol:ferricytochrome-c oxidoreductase, EC 1.1.2.7
   2 H(+) + 2 ferrocytochrome c + formaldehyde ⇌ methanol + 2 ferricytochrome c  (intracellular)
   Genes: katG
   KEGG R01146

11. O-phospho-L-serine phosphohydrolase, EC 3.1.3.2, 3.1.3.26, 3.1.3.3, 3.1.3.8
   H2O + O-phospho-L-serine ⇌ L-serine + phosphate  (intracellular)
   Genes: serB
   KEGG R00582

12. 5,10-Methylenetetrahydrofolate:glycine hydroxymethyltransferase, EC 2.1.2.1
   (6R)-5,10-methylenetetrahydrofolate + H2O + glycine ⇌ L-serine + (6S)-5,6,7,8-tetrahydrofolate  (intracellular)
   Genes: glyA or gcvT or VNG_RS10330
   KEGG R00945

13. 5,10-methylenetetrahydromethanopterin:glycine hydroxymethyltransferase, EC 2.1.2.-, 2.1.2.1
   H2O + glycine + 5,10-methylenetetrahydromethanopterin(3-) ⇌ L-serine + 5,6,7,8-tetrahydromethanopterin(3-)  (intracellular)
   Genes: glyA
   KEGG R09099

14. L-Serine:glyoxylate aminotransferase, EC 2.6.1.45
   L-serine + glyoxylate ⇌ glycine + 3-hydroxypyruvate  (intracellular)
   Genes: glyA
   KEGG R00588

15. phosphate:oxaloacetate carboxy-lyase (adding phosphate;phosphoenolpyruvate-forming), EC 4.1.1.31
   H(+) + oxaloacetate + phosphate ⇌ CO(2) + H2O + phosphoenolpyruvate  (intracellular)
   Genes: ppcA
   KEGG R00345

16. pyruvate:ferredoxin 2-oxidoreductase (CoA-acetylating), EC 1.2.7.-, 1.2.7.1
   H(+) + CO(2) + reduced ferredoxin + acetyl-CoA(4-) ⇌ CoA + oxidized ferredoxin + pyruvate  (intracellular)
   Genes: VNG_RS07485 or pdhA or VNG_RS08645 or VNG_RS08650 or lpdA
   KEGG R01196

17. ATP:pyruvate,water phosphotransferase, EC 2.7.9.2
   H2O + pyruvate + ATP ⇌ 2 H(+) + AMP + phosphoenolpyruvate + phosphate  (intracellular)
   Genes: ppsA or pyk
   KEGG R00199

18. 5,10-Methenyltetrahydromethanopterin 10-hydrolase (decyclizing), EC 3.5.4.27
   H2O + 5,10-(methanylylidene)tetrahydromethanopterin(2-) ⇌ H(+) + N(5)-formyl-5,6,7,8-tetrahydromethanopterin(3-)  (intracellular)
   Genes: mch
   KEGG R03464

19. (2S)-lactyl-2-diphospho-5'-guanosine:7,8-didemethyl-8-hydroxy-5-deazariboflavin lactylphosphotransferase, EC 2.7.8.28
   H(+) + GMP(3-) + F420-0(2-) ⇌ 7,8-didemethyl-8-hydroxy-5-deazariboflavin + L-lactyl-2-diphospho-5'-guanosine  (intracellular)
   Genes: cofD
   KEGG R09398

20. 4-hydroxyphenylpyruvate:5-amino-6-(D-ribitylamino)uracil 4-hydroxybenzyltransferase, EC 2.5.1.77
   3 H(+) + NH4(+) + 7,8-didemethyl-8-hydroxy-5-deazariboflavin + oxalate(2-) + 2 5'-deoxyadenosine + 2 L-methionine zwitterion ⇌ H(+) + 3-(4-hydroxyphenyl)pyruvate + 2 S-adenosyl-L-methionine + H2O + 5-amino-6-(D-ribitylamino)uracil  (intracellular)
   Genes: cofG
   KEGG R09396

21. GTP:2-phospho-L-lactate guanylyltransferase, EC 2.7.7.68
   H(+) + (2S)-2-phospholactate + GTP ⇌ diphosphate(3-) + L-lactyl-2-diphospho-5'-guanosine  (intracellular)
   Genes: cofC
   KEGG R09397

22. Acetate:CoA ligase (AMP-forming), EC 6.2.1.1
   diphosphate(3-) + AMP + acetyl-CoA(4-) ⇌ CoA + acetate + ATP  (intracellular)
   Genes: VNG_RS01890 or acs
   KEGG R00235

23. L-glutamate:coenzyme F420-0 ligase (GDP-forming), EC 6.3.2.31
   H(+) + F420-0(2-) + GTP + L-glutamate ⇌ H(+) + coenzyme F420-1(3-) + GDP(2-) + phosphate  (intracellular)
   Genes: VNG_RS10115
   KEGG R09399

24. L-glutamate:coenzyme F420-1 ligase (GDP-forming), EC 6.3.2.34
   H(+) + coenzyme F420-1(3-) + GTP + L-glutamate ⇌ H(+) + GDP(2-) + coenzyme gamma-F420-2(4-) + phosphate  (intracellular)
   Genes: VNG_RS10115
   KEGG R09400